Glycine, serine, alanine, and threonine metabolism in Escherichia coli E24377A
Subsystem of AGORA2 Escherichia coli E24377A, a genome-scale metabolic model of Escherichia coli E24377A, version 2.01. It holds 22 reactions and 37 genes.

reaction | equation | compartment | EC | gene rule | PMID
Aminoacetone:Oxygen Oxidoreductase (Deaminating) (Flavin-Containing) | ammonioacetone + H2O + O2 => Hydrogen peroxide + methylglyoxal + Ammonium | cytosol | 1.4.3.21, 1.4.3.4, 1.4.3.6 | ECE24377A_RS09425 | -
aspartate kinase, irreversible | L-aspartate + ATP => 4-Phospho-L-aspartate + ADP | cytosol | - | 331111.12.331.peg or 331111.12.4699.peg or 331111.12.4780.peg | -
aspartate-semialdehyde dehydrogenase | L-Aspartate 4-semialdehyde + NADP+ + phosphate <=> 4-Phospho-L-aspartate + H+ + NADPH | cytosol | 1.2.1.11 | 331111.12.2897_2.peg or 331111.12.4153_2.peg | -
choline dehydrogenase | Choline + NAD+ => betaine aldehyde + H+ + NADH | cytosol | 1.1.1.-, 1.1.1.1 | ECE24377A_RS03225 or (ECE24377A_RS25575 or ECE24377A_RS08490 or ECE24377A_RS03325 or WP_001594701.1 or ECE24377A_RS09875 or ECE24377A_RS21940 or WP_001443420.1) | -
betaine-aldehyde dehydrogenase | betaine aldehyde + H2O + NAD+ => glycine betaine + 2 H+ + NADH | cytosol | 1.2.1.8 | ECE24377A_RS03230 | -
betaine-aldehyde dehydrogenase | betaine aldehyde + H2O + NADP+ => glycine betaine + 2 H+ + NADPH | cytosol | 1.2.1.8 | ECE24377A_RS03230 | -
homoserine dehydrogenase (NADH) | L-homoserine + NAD+ <=> L-Aspartate 4-semialdehyde + H+ + NADH | cytosol | 1.1.1.3 | 331111.12.331_1.peg or 331111.12.4699_1.peg | -
homoserine dehydrogenase (NADPH) | L-homoserine + NADP+ <=> L-Aspartate 4-semialdehyde + H+ + NADPH | cytosol | 1.1.1.3 | 331111.12.331.peg or 331111.12.4699.peg | -
homoserine kinase | ATP + L-homoserine => ADP + H+ + O-phosphonato-L-homoserine(2-) | cytosol | 2.7.1.39 | 331111.12.332_6.peg | -
Threonine Synthase | H2O + O-phosphonato-L-homoserine(2-) => phosphate + L-threonine | cytosol | 4.2.3.1 | 331111.12.333.peg | -
Threonine aldolase | L-threonine => Acetaldehyde + Glycine | cytosol | - | 331111.12.1234.peg | -
glycine-cleavage complex | Glycine + H+ + Lipoylprotein => S-Aminomethyldihydrolipoylprotein + CO2 | cytosol | 1.4.4.2 | ECE24377A_RS17815 | -
glycine cleavage complex | S-Aminomethyldihydrolipoylprotein + 5,6,7,8-Tetrahydrofolate => Dihydrolipolprotein + 5,10-Methylenetetrahydrofolate + Ammonium | cytosol | 2.1.2.10 | (ECE24377A_RS17820 and ECE24377A_RS17825) or (ECE24377A_RS15515 or WP_001028614.1) | -
glycine-cleavage complex | Dihydrolipolprotein + NAD+ => H+ + Lipoylprotein + NADH | cytosol | 1.8.1.4 | ECE24377A_RS02225 or (ECE24377A_RS17820 and ECE24377A_RS17815) or (ECE24377A_RS17820 and unknown genes | -
Glycine Hydroxymethyltransferase, Reversible | L-serine + 5,6,7,8-Tetrahydrofolate <=> Glycine + H2O + 5,10-Methylenetetrahydrofolate | cytosol | 2.1.2.1 | 331111.12.3115.peg | -
glycine C-acetyltransferase | Acetyl-CoA + Glycine <=> L-2-amino-3-oxobutanoic acid + CoA | cytosol | 2.3.1.29 | 331111.12.3718_5.peg or 331111.12.4362_4.peg | -
L-threonine dehydrogenase | NAD+ + L-threonine => L-2-amino-3-oxobutanoic acid + H+ + NADH | cytosol | 1.1.1.103 | 331111.12.4361.peg | -
L-Threonine Deaminase | L-threonine => 2-Oxobutanoate + Ammonium | cytosol | 4.3.1.19 | 331111.12.3857_2.peg or 331111.12.4517_3.peg | -
O-carbamoyl-L-serine ammonia-lyase (decarboxylating; pyruvate-forming) | H2O + H+ + O-Carbamoyl-L-serine <=> CO2 + 2 Ammonium + Pyruvate | cytosol | - | WP_000626410.1 | -
Phosphoserine Transaminase | 3-phosphonatooxypyruvate(3-) + L-glutamate => 2-Oxoglutarate + O-Phospho-L-serine | cytosol | 2.6.1.52 | 331111.12.1293_2.peg | -
Phosphoserine Phosphatase (L-Serine) | H2O + O-Phospho-L-serine => phosphate + L-serine | cytosol | 3.1.3.3 | 331111.12.5181_4.peg | -
d_Serine deaminase | D-serine => Ammonium + Pyruvate | cytosol | 4.3.1.18 | WP_000426426.1 or ECE24377A_RS14860 | -

Genes: ECE24377A_RS09425, 331111.12.2897_2.peg, 331111.12.4153_2.peg, 331111.12.331.peg, 331111.12.4699.peg, 331111.12.4780.peg, ECE24377A_RS03230, ECE24377A_RS03225, ECE24377A_RS25575, ECE24377A_RS08490, ECE24377A_RS03325, WP_001594701.1, ECE24377A_RS09875, ECE24377A_RS21940, WP_001443420.1, ECE24377A_RS17815, ECE24377A_RS17820, ECE24377A_RS17825, ECE24377A_RS15515, WP_001028614.1, ECE24377A_RS02225, 331111.12.3115.peg, 331111.12.3718_5.peg, 331111.12.4362_4.peg, 331111.12.331_1.peg, 331111.12.4699_1.peg, 331111.12.332_6.peg, WP_000626410.1, 331111.12.1293_2.peg, 331111.12.5181_4.peg, WP_000426426.1, ECE24377A_RS14860, 331111.12.1234.peg, 331111.12.4361.peg, 331111.12.3857_2.peg, 331111.12.4517_3.peg, 331111.12.333.peg